One subsystem of EMBL GEMs Enterococcus cecorum SA3, a genome-scale metabolic model of Enterococcus cecorum SA3: 5 reactions and 4 genes.
The model file names no subsystems; reactions are grouped by the subsystem or pathway that their identifiers have in BiGG, VMH, KEGG or MetaCyc, so a group may be only a fragment of its pathway.

- Citrate <=> Isocitrate in the cytosol. Aconitase (EC 4.2.1.3), encoded by WP_047242695.1.
- Isocitrate + NADP+ <=> 2-Oxoglutarate + CO2 + NADPH in the cytosol. Isocitrate dehydrogenase (NADP) (EC 1.1.1.42), encoded by WP_060470684.1.
- 2-Oxoglutarate + H+ => CO2 + Succinic semialdehyde in the cytosol. 2 oxoglutarate decarboxylase (EC 4.1.1.71), encoded by WP_047242233.1.
- Citrate => Acetate + Oxaloacetate in the cytosol. Citrate lyase (EC 4.1.3.6), no gene assigned.
- L-Malate + NAD+ <=> H+ + NADH + Oxaloacetate in the cytosol. Malate dehydrogenase (EC 1.1.1.37), encoded by WP_060470287.1.

Subsystem: Citric Acid Cycle